One subsystem of AGORA2 Escherichia coli KTE83, a genome-scale metabolic model of Escherichia coli KTE83, version 2.01: 3 reactions and 9 genes.

reaction | equation | compartment | EC | gene rule | PMID
Superoxide Dismutase | 2 H+ + 2 superoxide → Hydrogen peroxide + O2 | cytosol | 1.15.1.1 | A1W1_RS00305 or (WP_000007283.1 or A1W1_RS12505) or A1W1_RS12555 or WP_001297064.1 or WP_001296937.1 | -
hydrogen peroxide reductase (thioredoxin) | Hydrogen peroxide + Reduced thioredoxin → 2 H2O + Oxidized thioredoxin | cytosol | 1.11.1.7 | A1W1_RS00940 | -
Hydrogen-Peroxide:Hydrogen-Peroxide Oxidoreductase Ec:1.11.1.6 | 2 Hydrogen peroxide → 2 H2O + O2 | cytosol | 1.11.1.6 | (A1W1_RS00125 or A1W1_RS12125) or (A1W1_RS00125 or A1W1_RS12125) | -

Subsystem: ROS detoxification